iCN718 strain model 1096997.4: Oxidative phosphorylation
Organism: Acinetobacter baumannii strain 1096997.4
7 reactions and 30 genes.

reaction | equation | compartment | EC | gene rule | PMID
NADH dehydrogenase (ubiquinone-8 ) | H+ + Nicotinamide adenine dinucleotide - reduced + Ubiquinone-8 => Nicotinamide adenine dinucleotide + Ubiquinol-8 | cytosol | - | (ABAYE3048 and ABAYE3049 and ABAYE3050 and ABAYE3051 and ABAYE3052 and ABAYE3053 and ABAYE3054 and ABAYE3055 and ABAYE3056 and ABAYE3057 and ABAYE3058 and ABAYE3059 and ABAYE3060) and (ABAYE0977 or ABAYE1736) | -
NADH dehydrogenase (menaquinone-8 & 0 protons) | H+ + Menaquinone 8 + Nicotinamide adenine dinucleotide - reduced => Menaquinol 8 + Nicotinamide adenine dinucleotide | cytosol | - | (ABAYE3048 and ABAYE3049 and ABAYE3050 and ABAYE3051 and ABAYE3052 and ABAYE3053 and ABAYE3054 and ABAYE3055 and ABAYE3056 and ABAYE3057 and ABAYE3058 and ABAYE3059 and ABAYE3060) and (ABAYE0977 or ABAYE1736) | -
NADH dehydrogenase (demethylmenaquinone-8 & 0 protons) | 2-Demethylmenaquinone 8 + H+ + Nicotinamide adenine dinucleotide - reduced => 2-Demethylmenaquinol 8 + Nicotinamide adenine dinucleotide | cytosol | - | (ABAYE3048 and ABAYE3049 and ABAYE3050 and ABAYE3051 and ABAYE3052 and ABAYE3053 and ABAYE3054 and ABAYE3055 and ABAYE3056 and ABAYE3057 and ABAYE3058 and ABAYE3059 and ABAYE3060) and (ABAYE0977 or ABAYE1736) | -
Succinate dehyrdogenase | Flavin adenine dinucleotide reduced + Ubiquinone-8 => Flavin adenine dinucleotide oxidized + Ubiquinol-8 | cytosol | - | ABAYE0774 and ABAYE0775 and ABAYE0776 and sdhB [ABAYE0777] | -
Cytochrome oxidase bd (ubiquinol-8: 2 protons) | 2 H+ [cytosol] + 0.5 O2 [cytosol] + Ubiquinol-8 [cytosol] => H2O [cytosol] + 2 H+ [extracellular space] + Ubiquinone-8 [cytosol] | several | - | ABAYE1385 and ABAYE1386 and ABAYE1387 and ABAYE1388 and ABAYE1389 and ((ABAYE1636 and ABAYE1637) or (ABAYE2219 and ABAYE2220)) | -
Inorganic diphosphatase | H2O + Diphosphate => H+ + 2 Phosphate | cytosol | 3.6.1.1 | ABAYE3675 | -
Polyphosphate kinase | ATP C10H12N5O13P3 + Phosphate <=> ADP C10H12N5O10P2 + Diphosphate | cytosol | - | ABAYE2803 | -

Genes: ABAYE3048, ABAYE3049, ABAYE3050, ABAYE3051, ABAYE3052, ABAYE3053, ABAYE3054, ABAYE3055, ABAYE3056, ABAYE3057, ABAYE3058, ABAYE3059, ABAYE3060, ABAYE0977, ABAYE1736, ABAYE0774, ABAYE0775, ABAYE0776, sdhB, ABAYE1385, ABAYE1386, ABAYE1387, ABAYE1388, ABAYE1389, ABAYE1636, ABAYE1637, ABAYE2219, ABAYE2220, ABAYE3675, ABAYE2803